# Steroid degradation - Stutzerimonas stutzeri DSM 10701
KEGG pathway psj00984
Organism: Stutzerimonas stutzeri DSM 10701 (Prokaryotes > Bacteria > other Gammaproteobacteria > Stutzerimonas)
Derived from the reference map by orthology, which does not show that the pathway is active here.
Class: Metabolism > Xenobiotics biodegradation and metabolism

Reactions:
  3-[(3aS,4S,5R,7aS)-5-Hydroxy-7a-methyl-1-oxooctahydro-1H-inden-4-yl]-3-oxopropanoyl-CoA => Acetyl-CoA + (3aS,4S,5R,7aS)-5-Hydroxy-7a-methyl-1-oxooctahydro-1H-indene-4-carboxyl-CoA. 3-[(3aS,4S,5R,7aS)-5-Hydroxy-7a-methyl-1-oxooctahydro-1H-inden-4-yl]-3-oxopropanoyl-CoA + CoA <=> (3aS,4S,5R,7aS)-5-Hydroxy-7a-methyl-1-oxooctahydro-1H-indene-4-carboxyl-CoA + Acetyl-CoA (R13479, EC 2.3.1.16). Catalysed by acetyl-CoA acyltransferase: PSJM300_06545, fadA (PSJM300_06760).
  9-Carboxy-6-methyl-3,7-dioxononanoyl-CoA => Acetyl-CoA + 7-Carboxy-4-methyl-5-oxoheptanoyl-CoA. 9-Carboxy-6-methyl-3,7-dioxononanoyl-CoA + CoA <=> 7-Carboxy-4-methyl-5-oxoheptanoyl-CoA + Acetyl-CoA (R13483, EC 2.3.1.16). Catalysed by acetyl-CoA acyltransferase: PSJM300_06545, fadA.
  3,24-Dioxocholest-4-en-26-oyl-CoA => Propanoyl-CoA + 3-Oxochol-4-en-24-oyl-CoA. 3,24-Dioxocholest-4-en-26-oyl-CoA + CoA <=> 3-Oxochol-4-en-24-oyl-CoA + Propanoyl-CoA (R13467, EC 2.3.1.16). Catalysed by acetyl-CoA acyltransferase: PSJM300_06545, fadA.
  3,22-Dioxochol-4-en-24-oyl-CoA => Acetyl-CoA + 3-Oxopregnene-20-carboxyl-CoA. 3,22-Dioxochol-4-en-24-oyl-CoA + CoA <=> 3-Oxopregnene-20-carboxyl-CoA + Acetyl-CoA (R13471, EC 2.3.1.16). Catalysed by acetyl-CoA acyltransferase: PSJM300_06545, fadA.
